ecoli-GEM-notannoted (hongzhonglu/AlphaGEM): Methionine Metabolism
Organism: Escherichia coli str. K-12 substr. MG1655
19 reactions and 20 genes.
The model file names no subsystems; reactions are grouped by the subsystem or pathway that their identifiers have in BiGG, VMH, KEGG or MetaCyc, so a group may be only a fragment of its pathway.

reaction | equation | compartment | EC | gene rule | PMID
homoserine O-succinyltransferase | Succinyl-CoA + L-Homoserine -> CoA + O-Succinyl-L-homoserine | cytoplasm | 2.3.1.46 | metA [b4013] | -
O-succinylhomoserine lyase (L-cysteine) | L-Cysteine + O-Succinyl-L-homoserine -> H+ + Succinate + L-Cystathionine | cytoplasm | - | metB [b3939] | -
cystathionine b-lyase | H2O + L-Cystathionine -> Pyruvate + Ammonium + L-Homocysteine | cytoplasm | - | metC [b3008] or malY [b1622] | -
homocysteine S-methyltransferase | S-Adenosyl-L-methionine + L-Homocysteine -> H+ + L-Methionine + S-Adenosyl-L-homocysteine | cytoplasm | 2.1.1, 2.1.1.10 | mmuM [b0261] | -
methionine adenosyltransferase | H2O + ATP + L-Methionine -> S-Adenosyl-L-methionine + Diphosphate + Phosphate | cytoplasm | - | metK [b2942] | -
methionine oxidation (spontaneous) | Hydrogen peroxide + L-Methionine -> H2O + metsox__S__L | cytoplasm | - | none (spontaneous) | -
L-methionine-S-oxide reductase | metsox__S__L + Reduced thioredoxin -> H2O + L-Methionine + Oxidized thioredoxin | cytoplasm | 1.8.4.13, 1.8.4.14 | (trxC [b2582] and msrA [b4219]) or (trxA [b3781] and msrA [b4219]) or (bisC [b3551] and trxC [b2582]) or (bisC [b3551] and trxA [b3781]) | -
methionine oxidation 2 (spontaneous) | Hydrogen peroxide + L-Methionine -> H2O + metsox__R__L | cytoplasm | - | none (spontaneous) | -
L-methionine-R-sulfoxide reductase | metsox__R__L + Reduced thioredoxin -> H2O + L-Methionine + Oxidized thioredoxin | cytoplasm | 1.8.4.14 | (trxC [b2582] and msrB [b1778]) or (trxA [b3781] and msrB [b1778]) or (msrC [b1832] and trxA [b3781]) or (msrC [b1832] and trxC [b2582]) | -
L-amino acid N-acyltransferase | Acetyl-CoA + L-Methionine <-> N-Acetylmethionine + H+ + CoA | cytoplasm | - | mnaT [b1448] | -
S-adenosylhomocysteine nucleosidase | H2O + S-Adenosyl-L-homocysteine -> Adenine + S-Ribosyl-L-homocysteine | cytoplasm | 3.2.2.9 | mtn [b0159] | -
S-ribosylhomocysteine cleavage enzyme | S-Ribosyl-L-homocysteine -> L-Homocysteine + 4,5-dihydroxy-2,3-pentanedione | cytoplasm | 4.4.1.21 | luxS [b2687] | -
methionine synthase | 5-Methyltetrahydrofolate + L-Homocysteine -> H+ + 5,6,7,8-Tetrahydrofolate + L-Methionine | cytoplasm | 2.1.1.13 | metH [b4019] or metE [b3829] | -
Homocysteine Methyltransferase | L-Homocysteine + S-Methyl-L-methionine -> H+ + 2 L-Methionine | cytoplasm | 2.1.1.10 | mmuM [b0261] | -
4,5-dihydroxy-2,3-pentanedione cyclization (spontaneous) | 4,5-dihydroxy-2,3-pentanedione -> (2R,4S)-2-methyl-2,4-dihydroxydihydrofuran-3-one | cytoplasm | - | none (spontaneous) | -
(2R,4S)-2-methyl-2,3,3,4-tetrahydroxytetrahydrofuran synthesis (spontaneous) | H2O + (2R,4S)-2-methyl-2,4-dihydroxydihydrofuran-3-one -> (2R,4S)-2-methyl-2,3,3,4-tetrahydroxytetrahydrofuran | cytoplasm | - | none (spontaneous) | -
autoinducer-2 kinase | ATP + 4,5-dihydroxy-2,3-pentanedione -> H+ + ADP + (4S)-4-hydroxy-5-phosphonooxypentane-2,3-dione | cytoplasm | - | lsrK [b1511] | -
phospho-AI-2 isomerase | (4S)-4-hydroxy-5-phosphonooxypentane-2,3-dione -> 3-hydroxy-5-phosphonooxypentane-2,4-dione | cytoplasm | - | lsrG [b1518] | -
3-hydroxy-2,4-pentadione 5-phosphate thiolase | CoA + 3-hydroxy-5-phosphonooxypentane-2,4-dione -> Acetyl-CoA + Dihydroxyacetone phosphate | cytoplasm | - | lsrF [b1517] | -